Pathway: Cysteine and methionine metabolism - Vibrio parahaemolyticus BB22OP
KEGG pathway vpb00270
Organism: Vibrio parahaemolyticus BB22OP (Prokaryotes > Bacteria > other Gammaproteobacteria > Vibrio)
Derived from the reference map by orthology, which does not show that the pathway is active here.
Class: Metabolism > Amino acid metabolism

[Methionine biosynthesis, aspartate => homoserine => methionine (module M00017, complete in this genome)]
(1) L-Aspartate => 4-Phospho-L-aspartate. ATP + L-Aspartate <=> ADP + 4-Phospho-L-aspartate (R00480, EC 2.7.2.4). Catalysed by aspartate kinase: VPBB_1578, VPBB_2536, VPBB_2371; bifunctional aspartokinase / homoserine dehydrogenase 1: VPBB_0472; bifunctional aspartokinase / homoserine dehydrogenase 2: VPBB_2621.
(2) 4-Phospho-L-aspartate => L-Aspartate 4-semialdehyde. L-Aspartate 4-semialdehyde + Orthophosphate + NADP+ <=> 4-Phospho-L-aspartate + NADPH + H+ (R02291, EC 1.2.1.11). Catalysed by aspartate-semialdehyde dehydrogenase: VPBB_1959, VPBB_2011.
(3) L-Aspartate 4-semialdehyde <=> L-Homoserine. L-Homoserine + NAD+ <=> L-Aspartate 4-semialdehyde + NADH + H+ (R01773, EC 1.1.1.3). Catalysed by bifunctional aspartokinase / homoserine dehydrogenase 1: VPBB_0472; bifunctional aspartokinase / homoserine dehydrogenase 2: VPBB_2621. Alternatively: L-Homoserine + NADP+ <=> L-Aspartate 4-semialdehyde + NADPH + H+ (R01775, EC 1.1.1.3). Catalysed by bifunctional aspartokinase / homoserine dehydrogenase 1: VPBB_0472; bifunctional aspartokinase / homoserine dehydrogenase 2: VPBB_2621.
(4) L-Homoserine <=> O-Succinyl-L-homoserine. Succinyl-CoA + L-Homoserine <=> CoA + O-Succinyl-L-homoserine (R01777, EC 2.3.1.46). Catalysed by homoserine O-succinyltransferase/O-acetyltransferase: VPBB_1609.
(5) O-Succinyl-L-homoserine => L-Cystathionine. O-Succinyl-L-homoserine + L-Cysteine <=> L-Cystathionine + Succinate (R03260, EC 2.5.1.48). Catalysed by cystathionine gamma-synthase: VPBB_2622.
(6) From the product of step 3: L-Homoserine => O-Phospho-L-homoserine. ATP + L-Homoserine <=> ADP + O-Phospho-L-homoserine (R01771, EC 2.7.1.39). Catalysed by homoserine kinase: VPBB_0473.
(7) O-Phospho-L-homoserine => L-Cystathionine. Reaction R13363. No gene is listed for this step.
(8) L-Cystathionine => L-Homocysteine. L-Cystathionine + H2O <=> L-Homocysteine + Ammonia + Pyruvate (R01286, EC 4.4.1.13). Catalysed by cysteine-S-conjugate beta-lyase: VPBB_1108.
(9) L-Homocysteine => L-Methionine. 5-Methyltetrahydrofolate + L-Homocysteine <=> Tetrahydrofolate + L-Methionine (R00946, EC 2.1.1.13). Catalysed by 5-methyltetrahydrofolate--homocysteine methyltransferase: VPBB_2537. Alternatively: 5-Methyltetrahydropteroyltri-L-glutamate + L-Homocysteine <=> Tetrahydropteroyltri-L-glutamate + L-Methionine (R04405, EC 2.1.1.14). Catalysed by 5-methyltetrahydropteroyltriglutamate--homocysteine methyltransferase: VPBB_1813, VPBB_1828.

[Cysteine biosynthesis, serine => cysteine (module M00021, complete in this genome)]
(1) L-Serine <=> O-Acetyl-L-serine. L-Serine + Acetyl-CoA <=> O-Acetyl-L-serine + CoA (R00586, EC 2.3.1.30). Catalysed by serine O-acetyltransferase: VPBB_2684.
(2) O-Acetyl-L-serine + Hydrogen sulfide => L-Cysteine. O-Acetyl-L-serine + Hydrogen sulfide <=> L-Cysteine + Acetate (R00897, EC 2.5.1.47). Catalysed by cysteine synthase: VPBB_0760, VPBB_0903.

[Cysteine biosynthesis, methionine => cysteine (module M00609, partly present)]
(1) L-Methionine => S-Adenosyl-L-methionine. Orthophosphate + Diphosphate + S-Adenosyl-L-methionine <=> ATP + L-Methionine + H2O (R00177, EC 2.5.1.6). Catalysed by S-adenosylmethionine synthetase: VPBB_2426.
(2) S-Adenosyl-L-methionine => S-Adenosyl-L-homocysteine. Reaction R10404. No gene is listed for this step.
(3) S-Adenosyl-L-homocysteine => S-Ribosyl-L-homocysteine. S-Adenosyl-L-homocysteine + H2O <=> S-Ribosyl-L-homocysteine + Adenine (R00194, EC 3.2.2.9). Catalysed by adenosylhomocysteine nucleosidase: VPBB_0458, VPBB_A0993.
(4) S-Ribosyl-L-homocysteine => L-Homocysteine. S-Ribosyl-L-homocysteine <=> (S)-4,5-Dihydroxypentane-2,3-dione + L-Homocysteine (R01291, EC 4.4.1.21). Catalysed by S-ribosylhomocysteine lyase: VPBB_2359.
(5) L-Homocysteine => L-Cystathionine. Reaction R10305. No gene is listed for this step.
(6) L-Cystathionine <=> L-Cysteine. Reaction R01001. No gene is listed for this step.

[Further reactions]
  5'-Methylthioadenosine => 5-Methylthio-D-ribose. 5'-Methylthioadenosine + H2O <=> Adenine + 5-Methylthio-D-ribose (R01401, EC 3.2.2.9). Catalysed by adenosylhomocysteine nucleosidase: VPBB_0458, VPBB_A0993.
  5'-Methylthioadenosine => S-Methyl-5-thio-D-ribose 1-phosphate. 5'-Methylthioadenosine + Orthophosphate <=> Adenine + S-Methyl-5-thio-D-ribose 1-phosphate (R01402, EC 2.4.2.28). Catalysed by purine-nucleoside/S-methyl-5'-thioadenosine phosphorylase / adenosine deaminase: VPBB_0533.
  4-Methylthio-2-oxobutanoic acid => L-Methionine. 4-Methylthio-2-oxobutanoic acid + L-Glutamate <=> L-Methionine + 2-Oxoglutarate (R07396, EC 2.6.1.57). Catalysed by aromatic-amino-acid transaminase: VPBB_1741.
  S-Adenosyl-L-methionine => S-Adenosyl-L-homocysteine. S-Adenosyl-L-methionine + DNA cytosine <=> S-Adenosyl-L-homocysteine + 5-Methylcytosine in DNA (R04858, EC 2.1.1.37). Catalysed by DNA (cytosine-5)-methyltransferase 1: VPBB_0181.
  Methanethiol => L-Methionine. O-Acetyl-L-homoserine + Methanethiol <=> L-Methionine + Acetate (R00651, EC 2.5.1.49). Catalysed by O-acetylhomoserine (thiol)-lyase: VPBB_0600.
  S-Adenosyl-L-methionine => N-Acyl-L-homoserine lactone + 5'-Methylthioadenosine. Acyl-[acyl-carrier protein] + S-Adenosyl-L-methionine <=> Acyl-carrier protein + 5'-Methylthioadenosine + N-Acyl-L-homoserine lactone (R08940, EC 2.3.1.184). Catalysed by acyl homoserine lactone synthase: VPBB_1806.
  L-Homoserine => O-Acetyl-L-homoserine. Acetyl-CoA + L-Homoserine <=> CoA + O-Acetyl-L-homoserine (R01776, EC 2.3.1.31). Catalysed by homoserine O-succinyltransferase/O-acetyltransferase: VPBB_1609.
  O-Acetyl-L-homoserine => L-Homocysteine. O-Acetyl-L-homoserine + Hydrogen sulfide <=> L-Homocysteine + Acetate (R01287, EC 2.5.1.49). Catalysed by O-acetylhomoserine (thiol)-lyase: VPBB_0600.
  O-Acetyl-L-homoserine => L-Homocysteine. O-Acetyl-L-homoserine + Thiosulfate + Thioredoxin + H+ <=> L-Homocysteine + Sulfite + Thioredoxin disulfide + Acetate (R02026). Catalysed by cystathionine gamma-synthase: VPBB_2622; O-acetylhomoserine (thiol)-lyase: VPBB_0600.
  O-Acetyl-L-homoserine => L-Cystathionine. O-Acetyl-L-homoserine + L-Cysteine <=> L-Cystathionine + Acetate (R03217, EC 2.5.1.48). Catalysed by cystathionine gamma-synthase: VPBB_2622.
  O-Succinyl-L-homoserine => 2-Oxobutanoate. O-Succinyl-L-homoserine + H2O <=> 2-Oxobutanoate + Succinate + Ammonia (R00999, EC 2.5.1.48). Catalysed by cystathionine gamma-synthase: VPBB_2622.
  2-Oxobutanoate <=> (S)-2-Aminobutanoate. (S)-2-Aminobutanoate + 2-Oxoglutarate <=> 2-Oxobutanoate + L-Glutamate (R10991, EC 2.6.1.42). Catalysed by branched-chain amino acid aminotransferase: VPBB_2909.
  (S)-2-Aminobutanoate => gamma-L-Glutamyl-L-2-aminobutyrate. ATP + L-Glutamate + (S)-2-Aminobutanoate <=> ADP + Orthophosphate + gamma-L-Glutamyl-L-2-aminobutyrate (R10993, EC 6.3.2.2). Catalysed by glutamate---cysteine ligase: VPBB_2361.
  gamma-L-Glutamyl-L-2-aminobutyrate => Ophthalmate. ATP + gamma-L-Glutamyl-L-2-aminobutyrate + Glycine <=> ADP + Orthophosphate + Ophthalmate (R10994, EC 6.3.2.3). Catalysed by glutathione synthase: VPBB_2431.
  O-Succinyl-L-homoserine => L-Homocysteine. O-Succinyl-L-homoserine + Hydrogen sulfide <=> L-Homocysteine + Succinate (R01288, EC 2.5.1.48). Catalysed by cystathionine gamma-synthase: VPBB_2622.
  L-Cysteine <=> Pyruvate. L-Cysteine + H2O <=> Hydrogen sulfide + Pyruvate + Ammonia (R00782, EC 4.4.1.13). Catalysed by cysteine-S-conjugate beta-lyase: VPBB_1108.
  3-Sulfino-L-alanine => 3-Sulfinylpyruvate. 3-Sulfino-L-alanine + 2-Oxoglutarate <=> 3-Sulfinylpyruvate + L-Glutamate (R02619, EC 2.6.1.1). Catalysed by aspartate aminotransferase: VPBB_A0858.
  Mercaptopyruvate => 3-Mercaptolactate. 3-Mercaptolactate + NAD+ <=> Mercaptopyruvate + NADH + H+ (R03104, EC 1.1.1.27). Catalysed by L-lactate dehydrogenase: VPBB_A0136.
  Mercaptopyruvate => Pyruvate. Mercaptopyruvate + Thioredoxin <=> Hydrogen sulfide + Pyruvate + Thioredoxin disulfide (R03105, EC 2.8.1.2). Catalysed by thiosulfate/3-mercaptopyruvate sulfurtransferase: VPBB_1126, VPBB_A1075.
  L-Cysteine <=> Mercaptopyruvate. L-Cysteine + 2-Oxoglutarate <=> Mercaptopyruvate + Glutamate (R00896, EC 2.6.1.1). Catalysed by aspartate aminotransferase: VPBB_A0858.
  L-Cysteate <=> 3-Sulfopyruvate. L-Cysteate + 2-Oxoglutarate <=> 3-Sulfopyruvate + L-Glutamate (R02433, EC 2.6.1.1). Catalysed by aspartate aminotransferase: VPBB_A0858.
  L-Cysteine <=> D-Cysteine (R00903, EC 5.1.1.10). Catalysed by amino-acid racemase: VPBB_2698.
  L-Cystine => Thiocysteine. L-Cystine + H2O <=> Pyruvate + Ammonia + Thiocysteine (R02408, EC 4.4.1.13). Catalysed by cysteine-S-conjugate beta-lyase: VPBB_1108.
  L-Serine => Dehydroalanine. L-Serine <=> Dehydroalanine + H2O (R00590, EC 4.3.1.17). Catalysed by L-serine dehydratase: VPBB_1731, VPBB_A0234.
  O-Phospho-L-serine <=> 3-Phosphonooxypyruvate. O-Phospho-L-serine + 2-Oxoglutarate <=> 3-Phosphonooxypyruvate + L-Glutamate (R04173, EC 2.6.1.52). Catalysed by phosphoserine aminotransferase: VPBB_1170.
  3-Phosphonooxypyruvate <=> 3-Phospho-D-glycerate. 3-Phospho-D-glycerate + NAD+ <=> 3-Phosphonooxypyruvate + NADH + H+ (R01513, EC 1.1.1.95). Catalysed by D-3-phosphoglycerate dehydrogenase / 2-oxoglutarate reductase: VPBB_2413, VPBB_1687.
  O-Phospho-L-serine => L-Cysteine. O-Phospho-L-serine + Hydrogen sulfide <=> L-Cysteine + Orthophosphate (R07274, EC 2.5.1.47). Catalysed by cysteine synthase: VPBB_0760, VPBB_0903.
  1-Aminocyclopropane-1-carboxylate => 2-Oxobutanoate. 1-Aminocyclopropane-1-carboxylate + H2O <=> 2-Oxobutanoate + Ammonia (R00997, EC 3.5.99.7). Catalysed by 1-aminocyclopropane-1-carboxylate deaminase: VPBB_1823.
  L-Methionine S-oxide => L-Methionine. L-Methionine + Thioredoxin disulfide + H2O <=> L-Methionine S-oxide + Thioredoxin (R02025, EC 1.8.4.14). Catalysed by L-methionine (R)-S-oxide reductase: VPBB_1468.
  (2R)-3-Sulfolactate <=> 3-Sulfopyruvate. (2R)-3-Sulfolactate + NAD+ <=> 3-Sulfopyruvate + NADH + H+ (R07136, EC 1.1.1.37). Catalysed by malate dehydrogenase: VPBB_0334.

[Modules complete in this genome]
  Cysteine biosynthesis, serine => cysteine (M00021)
  Methionine biosynthesis, aspartate => homoserine => methionine (M00017)
